Aromatic Compounds Degradation, Toluene Pathway in an organism or community that the file does not name
Subsystem of SRR9274765.asm1 (Gibbons-Lab/2021_microbiome_course_data), a genome-scale metabolic model of an organism or community that the file does not name. It holds 9 reactions and 1 gene.
The model file names no subsystems; reactions are grouped by the subsystem or pathway that their identifiers have in BiGG, VMH, KEGG or MetaCyc, so a group may be only a fragment of its pathway.

reaction | equation | compartment | EC | gene rule | PMID
PXMO: Toluene monooxygenase  pWW0 | H+ + NADH + O2 + P-methyltoluene -> 4-methylbenzyl alcohol + H2O + NAD+ | cytosol | 1.14.13.- | - | -
4MBZALDH: Benzyl alcohol dehydrogenase | 4-methylbenzyl alcohol + NAD+ -> P-methylbenzaldehyde + H+ + NADH | cytosol | 1.1.1.21, 1.1.1.90 | - | -
4MBZDH: Benzaldehyde dehydrogenase | P-methylbenzaldehyde + H2O + NAD+ -> 2 H+ + NADH + P-toluate | cytosol | 1.2.1.28, 1.2.1.3, 1.2.1.7 | - | -
PTOLDOX: Benzoate 1 2 dioxygenase | H+ + NADH + O2 + P-toluate -> Cis-1,2-Dihydroxy-4-methylcyclohexa-3,5-diene-1-carboxylate + NAD+ | cytosol | 1.14.12.-, 1.14.12.10 | - | -
DH4MCHCDH: 1 2 dihydrodihydroxybenzoate dehydrogenase | Cis-1,2-Dihydroxy-4-methylcyclohexa-3,5-diene-1-carboxylate + NAD+ -> 4-Methylcatechol + CO2 + NADH | cytosol | 1.3.1.67 | - | -
4MCAT23DOX: Catechol 2 3 dioxygenase | 4-Methylcatechol + O2 -> H+ + 2-Hydroxy-5-methyl-cis,cis-muconic semialdehyde | cytosol | 1.13.11.2 | - | -
HMSH2: 2 hydroxymuconic semi aldehyde  p xylene | H2O + 2-Hydroxy-5-methyl-cis,cis-muconic semialdehyde -> 2-Hydroxy-cis-hex-2,4-dienoate + Formate + H+ | cytosol | 3.7.1.9 | - | -
OP4ENH2: 2 oxopent 4 enoate hydratase p xylene | 2-Hydroxy-cis-hex-2,4-dienoate + H2O -> 4-Hydroxy-2-oxohexanoic acid | cytosol | 4.2.1.132, 4.2.1.80 | - | -
HOPNTAL2: 4-hydroxy-2-oxopentanoate aldolase(p-xylene) | 4-Hydroxy-2-oxohexanoic acid -> Propanal + Pyruvate | cytosol | 4.1.2.n4, 4.1.3.39, 4.1.3.43 | k141_118_13 | -